Pathway: Sulfoquinovose metabolism - Salmonella enterica subsp. enterica serovar Enteritidis OLF-SE1-1019-1
KEGG pathway senl00566
Organism: Salmonella enterica subsp. enterica serovar Enteritidis OLF-SE1-1019-1 (Prokaryotes > Bacteria > Enterobacteria > Salmonella)
Projected from a reference pathway through KEGG orthologs, so not all of it need apply to this organism.

Sulfoquinovose degradation, sulfoglycolytic Embden-Meyerhof pathway, beta-sulfoquinovose => (S)-DHPS (module M01049, complete in this genome):
(1) 6-Sulfo-beta-D-quinovose <=> 6-Deoxy-6-sulfo-D-fructose (R10765, EC 5.3.1.31). Catalysed by sulfoquinovose isomerase: IY59_20180.
(2) 6-Deoxy-6-sulfo-D-fructose => 6-Deoxy-6-sulfo-D-fructose 1-phosphate. ATP + 6-Deoxy-6-sulfo-D-fructose <=> ADP + 6-Deoxy-6-sulfo-D-fructose 1-phosphate (R10970, EC 2.7.1.184). Catalysed by sulfofructose kinase: IY59_20195.
(3) 6-Deoxy-6-sulfo-D-fructose 1-phosphate => (2S)-3-Sulfolactaldehyde. 6-Deoxy-6-sulfo-D-fructose 1-phosphate <=> Glycerone phosphate + (2S)-3-Sulfolactaldehyde (R10760, EC 4.1.2.57). Catalysed by sulfofructosephosphate aldolase: IY59_20185.
(4) (2S)-3-Sulfolactaldehyde => (2S)-2,3-Dihydroxypropane-1-sulfonate. (2S)-2,3-Dihydroxypropane-1-sulfonate + NAD+ <=> (2S)-3-Sulfolactaldehyde + NADH + H+ (R10719, EC 1.1.1.373). Catalysed by 4-hydroxybutyrate dehydrogenase / sulfolactaldehyde 3-reductase: IY59_20190.

Further reactions:
(2R)-3-Sulfolactate <=> 3-Sulfopyruvate. (2R)-3-Sulfolactate + NAD+ <=> 3-Sulfopyruvate + NADH + H+ (R07136, EC 1.1.1.37). Catalysed by malate dehydrogenase: IY59_16875.

Other genes on the map:
IY59_20170: hypothetical protein [K15922; EC 3.2.1.199]

Modules complete in this genome:
Sulfoquinovose degradation, sulfoglycolytic Embden-Meyerhof pathway, beta-sulfoquinovose => (S)-DHPS (M01049)
